Pathway: Biosynthesis of secondary metabolites - Clostridium botulinum Ba4 (part 1 of 2)
KEGG pathway cbi01110
Organism: Clostridium botulinum Ba4 (Prokaryotes > Bacteria > Clostridia > Clostridium)
Derived from the reference map by orthology, which does not show that the pathway is active here.
Class: Pathway map

[Threonine biosynthesis, aspartate => homoserine => threonine (module M00018, complete in this genome)]
1) L-Aspartate <=> 4-Phospho-L-aspartate. ATP + L-Aspartate <=> ADP + 4-Phospho-L-aspartate (R00480, EC 2.7.2.4). Catalysed by aspartate kinase: CLJ_B1749, dapG (CLJ_B2634), lysC (CLJ_B3619).
2) 4-Phospho-L-aspartate <=> L-Aspartate 4-semialdehyde. L-Aspartate 4-semialdehyde + Orthophosphate + NADP+ <=> 4-Phospho-L-aspartate + NADPH + H+ (R02291, EC 1.2.1.11). Catalysed by aspartate-semialdehyde dehydrogenase: asd (CLJ_B3423).
3) L-Aspartate 4-semialdehyde <=> L-Homoserine. L-Homoserine + NAD+ <=> L-Aspartate 4-semialdehyde + NADH + H+ (R01773, EC 1.1.1.3). Catalysed by homoserine dehydrogenase: hom_1 (CLJ_B1750), hom_2 (CLJ_B2061). Alternatively: L-Homoserine + NADP+ <=> L-Aspartate 4-semialdehyde + NADPH + H+ (R01775, EC 1.1.1.3). Catalysed by homoserine dehydrogenase: hom_1, hom_2.
4) L-Homoserine <=> O-Phospho-L-homoserine. ATP + L-Homoserine <=> ADP + O-Phospho-L-homoserine (R01771, EC 2.7.1.39). Catalysed by homoserine kinase: thrB (CLJ_B1748).
5) O-Phospho-L-homoserine <=> L-Threonine. O-Phospho-L-homoserine + H2O <=> L-Threonine + Orthophosphate (R01466, EC 4.2.3.1). Catalysed by threonine synthase: thrC (CLJ_B1747).

[Pantothenate biosynthesis, valine/L-aspartate => pantothenate (module M00119, complete in this genome)]
1) L-Valine <=> 3-Methyl-2-oxobutanoic acid. L-Valine + 2-Oxoglutarate <=> 3-Methyl-2-oxobutanoic acid + L-Glutamate (R01214, EC 2.6.1.42). Catalysed by branched-chain amino acid aminotransferase: ilvE (CLJ_B0953), CLJ_B2983.
2) 3-Methyl-2-oxobutanoic acid <=> 2-Dehydropantoate. 5,10-Methylenetetrahydrofolate + 3-Methyl-2-oxobutanoic acid + H2O <=> Tetrahydrofolate + 2-Dehydropantoate (R01226, EC 2.1.2.11). Catalysed by 3-methyl-2-oxobutanoate hydroxymethyltransferase: panB (CLJ_B0494).
3) 2-Dehydropantoate <=> (R)-Pantoate. (R)-Pantoate + NADP+ <=> 2-Dehydropantoate + NADPH + H+ (R02472, EC 1.1.1.169). Catalysed by 2-dehydropantoate 2-reductase: panE (CLJ_B1211).
4) New starting compound: L-Aspartate <=> beta-Alanine. L-Aspartate <=> beta-Alanine + CO2 (R00489, EC 4.1.1.11, 4.1.1.15). Catalysed by aspartate 1-decarboxylase: panD (CLJ_B0492); glutamate decarboxylase: CLJ_B2119.
5) (R)-Pantoate + beta-Alanine <=> Pantothenate. ATP + (R)-Pantoate + beta-Alanine <=> AMP + Diphosphate + Pantothenate (R02473, EC 6.3.2.1). Catalysed by pantoate--beta-alanine ligase: panC (CLJ_B0493).

[Cysteine biosynthesis, serine => cysteine (module M00021, complete in this genome)]
1) L-Serine <=> O-Acetyl-L-serine. L-Serine + Acetyl-CoA <=> O-Acetyl-L-serine + CoA (R00586, EC 2.3.1.30). Catalysed by serine O-acetyltransferase: cysE (CLJ_B0254).
2) O-Acetyl-L-serine + Hydrogen sulfide <=> L-Cysteine. O-Acetyl-L-serine + Hydrogen sulfide <=> L-Cysteine + Acetate (R00897, EC 2.5.1.47). Catalysed by cysteine synthase: cysK_1 (CLJ_B0253), CLJ_B0790, cysK_2 (CLJ_B1220).

[Histidine biosynthesis, PRPP => histidine (module M00026, partly present)]
1) 5-Phospho-alpha-D-ribose 1-diphosphate <=> 1-(5-Phospho-D-ribosyl)-ATP. 1-(5-Phospho-D-ribosyl)-ATP + Diphosphate <=> ATP + 5-Phospho-alpha-D-ribose 1-diphosphate (R01071, EC 2.4.2.17). Catalysed by ATP phosphoribosyltransferase: hisG (CLJ_B1673); ATP phosphoribosyltransferase regulatory subunit: hisZ (CLJ_B1672).
2) 1-(5-Phospho-D-ribosyl)-ATP <=> Phosphoribosyl-AMP. Reaction R04035. No gene is listed for this step.
3) Phosphoribosyl-AMP <=> 5-(5-Phospho-D-ribosylaminoformimino)-1-(5-phosphoribosyl)-imidazole-4-carboxamide. Phosphoribosyl-AMP + H2O <=> 5-(5-Phospho-D-ribosylaminoformimino)-1-(5-phosphoribosyl)-imidazole-4-carboxamide (R04037, EC 3.5.4.19). Catalysed by phosphoribosyl-AMP cyclohydrolase: hisI (CLJ_B1680).
4) 5-(5-Phospho-D-ribosylaminoformimino)-1-(5-phosphoribosyl)-imidazole-4-carboxamide <=> N-(5'-Phospho-D-1'-ribulosylformimino)-5-amino-1-(5''-phospho-D-ribosyl)-4-imidazolecarboxamide (R04640, EC 5.3.1.16). Catalysed by phosphoribosylformimino-5-aminoimidazole carboxamide ribotide isomerase: hisA (CLJ_B1677).
5) N-(5'-Phospho-D-1'-ribulosylformimino)-5-amino-1-(5''-phospho-D-ribosyl)-4-imidazolecarboxamide <=> D-erythro-1-(Imidazol-4-yl)glycerol 3-phosphate. N-(5'-Phospho-D-1'-ribulosylformimino)-5-amino-1-(5''-phospho-D-ribosyl)-4-imidazolecarboxamide + L-Glutamine <=> D-erythro-1-(Imidazol-4-yl)glycerol 3-phosphate + 1-(5'-Phosphoribosyl)-5-amino-4-imidazolecarboxamide + L-Glutamate (R04558, EC 4.3.2.10). Catalysed by imidazole glycerol-phosphate synthase subunit HisF: hisF (CLJ_B1679); imidazole glycerol-phosphate synthase subunit HisH: hisH (CLJ_B1676).
6) D-erythro-1-(Imidazol-4-yl)glycerol 3-phosphate <=> 3-(Imidazol-4-yl)-2-oxopropyl phosphate. D-erythro-1-(Imidazol-4-yl)glycerol 3-phosphate <=> 3-(Imidazol-4-yl)-2-oxopropyl phosphate + H2O (R03457, EC 4.2.1.19). Catalysed by imidazoleglycerol-phosphate dehydratase: hisB (CLJ_B1675).
7) 3-(Imidazol-4-yl)-2-oxopropyl phosphate <=> L-Histidinol phosphate. L-Histidinol phosphate + 2-Oxoglutarate <=> 3-(Imidazol-4-yl)-2-oxopropyl phosphate + L-Glutamate (R03243, EC 2.6.1.9). Catalysed by histidinol-phosphate aminotransferase: hisC (CLJ_B1678).
8) L-Histidinol phosphate <=> L-Histidinol. L-Histidinol phosphate + H2O <=> L-Histidinol + Orthophosphate (R03013, EC 3.1.3.15). Catalysed by histidinol-phosphatase (PHP family): hisJ (CLJ_B2801).
9) L-Histidinol <=> L-Histidinal. L-Histidinol + NAD+ <=> L-Histidinal + NADH + H+ (R03012, EC 1.1.1.23). Catalysed by histidinol dehydrogenase: hisD (CLJ_B1674).
10) L-Histidinal <=> L-Histidine. L-Histidinal + H2O + NAD+ <=> L-Histidine + NADH + H+ (R01163, EC 1.1.1.23). Catalysed by histidinol dehydrogenase: hisD.

[Riboflavin biosynthesis, plants and bacteria, GTP => riboflavin/FMN/FAD (module M00125, partly present)]
1) GTP <=> 2,5-Diamino-6-(5-phospho-D-ribosylamino)pyrimidin-4(3H)-one. GTP + 4 H2O <=> Formate + 2,5-Diamino-6-(5-phospho-D-ribosylamino)pyrimidin-4(3H)-one + 2 Orthophosphate (R00425, EC 3.5.4.25). Catalysed by 3,4-dihydroxy 2-butanone 4-phosphate synthase / GTP cyclohydrolase II: CLJ_B3118.
2) 2,5-Diamino-6-(5-phospho-D-ribosylamino)pyrimidin-4(3H)-one <=> 5-Amino-6-(5'-phosphoribosylamino)uracil. 2,5-Diamino-6-(5-phospho-D-ribosylamino)pyrimidin-4(3H)-one + H2O <=> 5-Amino-6-(5'-phosphoribosylamino)uracil + Ammonia (R03459, EC 3.5.4.26). Catalysed by diaminohydroxyphosphoribosylaminopyrimidine deaminase / 5-amino-6-(5-phosphoribosylamino)uracil reductase: ribD (CLJ_B3120).
3) 5-Amino-6-(5'-phosphoribosylamino)uracil <=> 5-Amino-6-(5'-phospho-D-ribitylamino)uracil. 5-Amino-6-(5'-phospho-D-ribitylamino)uracil + NADP+ <=> 5-Amino-6-(5'-phosphoribosylamino)uracil + NADPH + H+ (R03458, EC 1.1.1.193). Catalysed by diaminohydroxyphosphoribosylaminopyrimidine deaminase / 5-amino-6-(5-phosphoribosylamino)uracil reductase: ribD.
4) 5-Amino-6-(5'-phospho-D-ribitylamino)uracil <=> 5-Amino-6-(1-D-ribitylamino)uracil. Reaction R07280. No gene is listed for this step.
5) New starting compound: D-Ribulose 5-phosphate <=> L-3,4-Dihydroxybutan-2-one 4-phosphate. D-Ribulose 5-phosphate <=> L-3,4-Dihydroxybutan-2-one 4-phosphate + Formate (R07281, EC 4.1.99.12). Catalysed by 3,4-dihydroxy 2-butanone 4-phosphate synthase / GTP cyclohydrolase II: CLJ_B3118.
6) 5-Amino-6-(1-D-ribitylamino)uracil + L-3,4-Dihydroxybutan-2-one 4-phosphate <=> 6,7-Dimethyl-8-(D-ribityl)lumazine. 5-Amino-6-(1-D-ribitylamino)uracil + L-3,4-Dihydroxybutan-2-one 4-phosphate <=> 6,7-Dimethyl-8-(D-ribityl)lumazine + 2 H2O + Orthophosphate (R04457, EC 2.5.1.78). Catalysed by 6,7-dimethyl-8-ribityllumazine synthase: ribH (CLJ_B3117).
7) 6,7-Dimethyl-8-(D-ribityl)lumazine <=> Riboflavin. 2 6,7-Dimethyl-8-(D-ribityl)lumazine <=> Riboflavin + 5-Amino-6-(1-D-ribitylamino)uracil (R00066, EC 2.5.1.9). Catalysed by riboflavin synthase: ribE (CLJ_B3119).
8) Riboflavin <=> FMN. ATP + Riboflavin <=> ADP + FMN (R00549, EC 2.7.1.26). Catalysed by riboflavin kinase / FMN adenylyltransferase: ribF (CLJ_B2639).
9) FMN <=> FAD. ATP + FMN <=> Diphosphate + FAD (R00161, EC 2.7.7.2). Catalysed by riboflavin kinase / FMN adenylyltransferase: ribF.

[C5 isoprenoid biosynthesis, non-mevalonate pathway (module M00096, partly present)]
1) D-Glyceraldehyde 3-phosphate + Pyruvate <=> 1-Deoxy-D-xylulose 5-phosphate. Pyruvate + D-Glyceraldehyde 3-phosphate <=> 1-Deoxy-D-xylulose 5-phosphate + CO2 (R05636, EC 2.2.1.7). Catalysed by 1-deoxy-D-xylulose-5-phosphate synthase: dxs (CLJ_B2068).
2) 1-Deoxy-D-xylulose 5-phosphate <=> 2-C-Methyl-D-erythritol 4-phosphate. 2-C-Methyl-D-erythritol 4-phosphate + NADP+ <=> 1-Deoxy-D-xylulose 5-phosphate + NADPH + H+ (R05688, EC 1.1.1.267). Catalysed by 1-deoxy-D-xylulose-5-phosphate reductoisomerase: dxr (CLJ_B2651).
3) 2-C-Methyl-D-erythritol 4-phosphate <=> 4-(Cytidine 5'-diphospho)-2-C-methyl-D-erythritol. 2-C-Methyl-D-erythritol 4-phosphate + CTP <=> 4-(Cytidine 5'-diphospho)-2-C-methyl-D-erythritol + Diphosphate (R05633, EC 2.7.7.60). Catalysed by 2-C-methyl-D-erythritol 4-phosphate cytidylyltransferase: ispD (CLJ_B3816).
4) 4-(Cytidine 5'-diphospho)-2-C-methyl-D-erythritol <=> 2-Phospho-4-(cytidine 5'-diphospho)-2-C-methyl-D-erythritol. 4-(Cytidine 5'-diphospho)-2-C-methyl-D-erythritol + ATP <=> 2-Phospho-4-(cytidine 5'-diphospho)-2-C-methyl-D-erythritol + ADP (R05634, EC 2.7.1.148). Catalysed by 4-diphosphocytidyl-2-C-methyl-D-erythritol kinase: ispE (CLJ_B0159).
5) 2-Phospho-4-(cytidine 5'-diphospho)-2-C-methyl-D-erythritol <=> 2-C-Methyl-D-erythritol 2,4-cyclodiphosphate. 2-Phospho-4-(cytidine 5'-diphospho)-2-C-methyl-D-erythritol <=> 2-C-Methyl-D-erythritol 2,4-cyclodiphosphate + CMP (R05637, EC 4.6.1.12). Catalysed by 2-C-methyl-D-erythritol 2,4-cyclodiphosphate synthase: ispF (CLJ_B0100).
6) 2-C-Methyl-D-erythritol 2,4-cyclodiphosphate <=> 1-Hydroxy-2-methyl-2-butenyl 4-diphosphate. 2-C-Methyl-D-erythritol 2,4-cyclodiphosphate + 2 Reduced ferredoxin <=> 1-Hydroxy-2-methyl-2-butenyl 4-diphosphate + H2O + 2 Oxidized ferredoxin (R08689, EC 1.17.7.1). Catalysed by (E)-4-hydroxy-3-methylbut-2-enyl-diphosphate synthase: ispG (CLJ_B2649). Alternatively: 1-Hydroxy-2-methyl-2-butenyl 4-diphosphate + H2O + Oxidized flavodoxin <=> 2-C-Methyl-D-erythritol 2,4-cyclodiphosphate + Reduced flavodoxin (R10859, EC 1.17.7.3). Catalysed by (E)-4-hydroxy-3-methylbut-2-enyl-diphosphate synthase: ispG.
7) 1-Hydroxy-2-methyl-2-butenyl 4-diphosphate <=> Isopentenyl diphosphate. 1-Hydroxy-2-methyl-2-butenyl 4-diphosphate + 2 Reduced ferredoxin + 2 H+ <=> Isopentenyl diphosphate + 2 Oxidized ferredoxin + H2O (R05884, EC 1.17.7.4). Catalysed by 4-hydroxy-3-methylbut-2-en-1-yl diphosphate reductase: CLJ_B1985.
8) Isopentenyl diphosphate <=> Dimethylallyl diphosphate. Reaction R01123. No gene is listed for this step.

[Lysine biosynthesis, DAP aminotransferase pathway, aspartate => lysine (module M00527, partly present)]
1) L-Aspartate <=> 4-Phospho-L-aspartate. Reaction R00480 (CLJ_B1749, dapG, lysC), as in step 1 of module M00018.
2) 4-Phospho-L-aspartate <=> L-Aspartate 4-semialdehyde. Reaction R02291 (asd), as in step 2 of module M00018.
3) L-Aspartate 4-semialdehyde <=> (2S,4S)-4-Hydroxy-2,3,4,5-tetrahydrodipicolinate. L-Aspartate 4-semialdehyde + Pyruvate <=> (2S,4S)-4-Hydroxy-2,3,4,5-tetrahydrodipicolinate + H2O (R10147, EC 4.3.3.7). Catalysed by 4-hydroxy-tetrahydrodipicolinate synthase: dapA (CLJ_B3424).
4) (2S,4S)-4-Hydroxy-2,3,4,5-tetrahydrodipicolinate <=> 2,3,4,5-Tetrahydrodipicolinate. 2,3,4,5-Tetrahydrodipicolinate + NAD+ + H2O <=> (2S,4S)-4-Hydroxy-2,3,4,5-tetrahydrodipicolinate + NADH + H+ (R04198, EC 1.17.1.8). Catalysed by 4-hydroxy-tetrahydrodipicolinate reductase: dapB_1 (CLJ_B0844), dapB_2 (CLJ_B3425). Alternatively: 2,3,4,5-Tetrahydrodipicolinate + NADP+ + H2O <=> (2S,4S)-4-Hydroxy-2,3,4,5-tetrahydrodipicolinate + NADPH + H+ (R04199, EC 1.17.1.8). Catalysed by 4-hydroxy-tetrahydrodipicolinate reductase: dapB_1, dapB_2.
5) 2,3,4,5-Tetrahydrodipicolinate <=> LL-2,6-Diaminoheptanedioate. Reaction R07613. No gene is listed for this step.
6) LL-2,6-Diaminoheptanedioate <=> meso-2,6-Diaminoheptanedioate (R02735, EC 5.1.1.7). Catalysed by diaminopimelate epimerase: dapF (CLJ_B2114).
7) meso-2,6-Diaminoheptanedioate <=> L-Lysine. meso-2,6-Diaminoheptanedioate <=> L-Lysine + CO2 (R00451, EC 4.1.1.20). Catalysed by diaminopimelate decarboxylase: lysA (CLJ_B3618).

[Shikimate pathway, phosphoenolpyruvate + erythrose-4P => chorismate (module M00022, partly present)]
1) Phosphoenolpyruvate + D-Erythrose 4-phosphate <=> 2-Dehydro-3-deoxy-D-arabino-heptonate 7-phosphate. Phosphoenolpyruvate + D-Erythrose 4-phosphate + H2O <=> 2-Dehydro-3-deoxy-D-arabino-heptonate 7-phosphate + Orthophosphate (R01826, EC 2.5.1.54). Catalysed by 3-deoxy-7-phosphoheptulonate synthase: aroF (CLJ_B1574).
2) 2-Dehydro-3-deoxy-D-arabino-heptonate 7-phosphate <=> 3-Dehydroquinate. 2-Dehydro-3-deoxy-D-arabino-heptonate 7-phosphate <=> 3-Dehydroquinate + Orthophosphate (R03083, EC 4.2.3.4). Catalysed by 3-dehydroquinate synthase: aroB (CLJ_B1572), CLJ_B2347.
3) 3-Dehydroquinate <=> 3-Dehydroshikimate. 3-Dehydroquinate <=> 3-Dehydroshikimate + H2O (R03084, EC 4.2.1.10). Catalysed by 3-dehydroquinate dehydratase II: aroQ (CLJ_B2085).
4) 3-Dehydroshikimate <=> Shikimate. Reaction R02413. No gene is listed for this step.
5) Shikimate <=> Shikimate 3-phosphate. ATP + Shikimate <=> ADP + Shikimate 3-phosphate (R02412, EC 2.7.1.71). Catalysed by shikimate kinase: aroK (CLJ_B2086).
6) Shikimate 3-phosphate <=> 5-O-(1-Carboxyvinyl)-3-phosphoshikimate. Phosphoenolpyruvate + Shikimate 3-phosphate <=> Orthophosphate + 5-O-(1-Carboxyvinyl)-3-phosphoshikimate (R03460, EC 2.5.1.19). Catalysed by 3-phosphoshikimate 1-carboxyvinyltransferase: aroA (CLJ_B1575).
7) 5-O-(1-Carboxyvinyl)-3-phosphoshikimate <=> Chorismate. 5-O-(1-Carboxyvinyl)-3-phosphoshikimate <=> Chorismate + Orthophosphate (R01714, EC 4.2.3.5). Catalysed by chorismate synthase: aroC (CLJ_B3274).

[Heme biosynthesis, plants and bacteria, glutamate => heme (module M00121, partly present)]
1) L-Glutamate <=> L-Glutamyl-tRNA(Glu). tRNA(Glu) + L-Glutamate + ATP <=> L-Glutamyl-tRNA(Glu) + Diphosphate + AMP (R05578, EC 6.1.1.17). Catalysed by glutamyl-tRNA synthetase: gltX (CLJ_B1143).
2) L-Glutamyl-tRNA(Glu) <=> (S)-4-Amino-5-oxopentanoate. Reaction R04109. No gene is listed for this step.
3) (S)-4-Amino-5-oxopentanoate <=> 5-Aminolevulinate. Reaction R02272. No gene is listed for this step.
4) 5-Aminolevulinate <=> Porphobilinogen. 2 5-Aminolevulinate <=> Porphobilinogen + 2 H2O (R00036, EC 4.2.1.24). Catalysed by porphobilinogen synthase: hemB (CLJ_B0974).
5) Porphobilinogen <=> Hydroxymethylbilane. 4 Porphobilinogen + H2O <=> Hydroxymethylbilane + 4 Ammonia (R00084, EC 2.5.1.61). Catalysed by hydroxymethylbilane synthase: hemC (CLJ_B0971).
6) Hydroxymethylbilane <=> Uroporphyrinogen III. Hydroxymethylbilane <=> Uroporphyrinogen III + H2O (R03165, EC 4.2.1.75). Catalysed by uroporphyrinogen III methyltransferase / synthase: cobA_hemD (CLJ_B0972).
7) Uroporphyrinogen III <=> Coproporphyrinogen III. Uroporphyrinogen III <=> Coproporphyrinogen III + 4 CO2 (R03197, EC 4.1.1.37). Catalysed by uroporphyrinogen decarboxylase: CLJ_B2455.
8) Coproporphyrinogen III <=> Protoporphyrinogen IX. Reaction R03220 or R06895. No gene is listed for this step.
9) Protoporphyrinogen IX <=> Protoporphyrin. Protoporphyrinogen IX + 3 Quinone <=> Protoporphyrin + 3 Hydroquinone (R09489, EC 1.3.5.3). Catalysed by menaquinone-dependent protoporphyrinogen oxidase: CLJ_B1069.
10) Protoporphyrin <=> Heme. Reaction R00310. No gene is listed for this step.

[Siroheme biosynthesis, glutamyl-tRNA => siroheme (module M00846, partly present)]
1) L-Glutamyl-tRNA(Glu) <=> (S)-4-Amino-5-oxopentanoate. Reaction R04109. No gene is listed for this step.
2) (S)-4-Amino-5-oxopentanoate <=> 5-Aminolevulinate. Reaction R02272. No gene is listed for this step.
3) 5-Aminolevulinate <=> Porphobilinogen. Reaction R00036 (hemB), as in step 4 of module M00121.
4) Porphobilinogen <=> Hydroxymethylbilane. Reaction R00084 (hemC), as in step 5 of module M00121.
5) Hydroxymethylbilane <=> Uroporphyrinogen III. Reaction R03165 (cobA_hemD), as in step 6 of module M00121.
6) Uroporphyrinogen III <=> Precorrin 2. 2 S-Adenosyl-L-methionine + Uroporphyrinogen III <=> 2 S-Adenosyl-L-homocysteine + Precorrin 2 (R03194, EC 2.1.1.107). Catalysed by uroporphyrinogen III methyltransferase / synthase: cobA_hemD.
7) Precorrin 2 <=> Sirohydrochlorin. Precorrin 2 + NAD+ <=> Sirohydrochlorin + NADH + H+ (R03947, EC 1.3.1.76). Catalysed by precorrin-2 dehydrogenase: CLJ_B0970.
8) Sirohydrochlorin <=> Siroheme. Reaction R02864. No gene is listed for this step.

[Ornithine-ammonia cycle (module M00978, partly present)]
1) Ammonia <=> L-Glutamine. ATP + L-Glutamate + Ammonia <=> ADP + Orthophosphate + L-Glutamine (R00253, EC 6.3.1.2). Catalysed by glutamine synthetase: CLJ_B3894.
2) L-Glutamine <=> Carbamoyl phosphate. 2 ATP + L-Glutamine + HCO3- + H2O <=> 2 ADP + Orthophosphate + L-Glutamate + Carbamoyl phosphate (R00575, EC 6.3.5.5). Catalysed by carbamoyl-phosphate synthase large subunit: CLJ_B2950.
3) Carbamoyl phosphate <=> L-Citrulline. Carbamoyl phosphate + L-Ornithine <=> Orthophosphate + L-Citrulline (R01398, EC 2.1.3.3). Catalysed by ornithine carbamoyltransferase: argF (CLJ_B2823).
4) L-Citrulline <=> N-(L-Arginino)succinate. ATP + L-Citrulline + L-Aspartate <=> AMP + Diphosphate + N-(L-Arginino)succinate (R01954, EC 6.3.4.5). Catalysed by argininosuccinate synthase: argG (CLJ_B2901).
5) N-(L-Arginino)succinate <=> L-Arginine. N-(L-Arginino)succinate <=> Fumarate + L-Arginine (R01086, EC 4.3.2.1). Catalysed by argininosuccinate lyase: argH (CLJ_B2900).
6) L-Arginine <=> CO2 + Ammonia. Reaction R13308. No gene is listed for this step.

[C10-C20 isoprenoid biosynthesis, bacteria (module M00364, partly present)]
1) Dimethylallyl diphosphate + Isopentenyl diphosphate <=> Geranyl diphosphate. Dimethylallyl diphosphate + Isopentenyl diphosphate <=> Diphosphate + Geranyl diphosphate (R01658, EC 2.5.1.1). Catalysed by geranylgeranyl diphosphate synthase, type II: CLJ_B2070.
2) Geranyl diphosphate + Isopentenyl diphosphate <=> trans,trans-Farnesyl diphosphate. Geranyl diphosphate + Isopentenyl diphosphate <=> Diphosphate + trans,trans-Farnesyl diphosphate (R02003, EC 2.5.1.10). Catalysed by geranylgeranyl diphosphate synthase, type II: CLJ_B2070.
3) trans,trans-Farnesyl diphosphate + Isopentenyl diphosphate <=> Geranylgeranyl diphosphate. trans,trans-Farnesyl diphosphate + Isopentenyl diphosphate <=> Diphosphate + Geranylgeranyl diphosphate (R02061, EC 2.5.1.29). Catalysed by geranylgeranyl diphosphate synthase, type II: CLJ_B2070.

[dTDP-L-Rha biosynthesis, Glc-1P => dTDP-L-Rha (module M00793, partly present)]
1) D-Glucose 1-phosphate <=> dTDP-glucose. dTTP + D-Glucose 1-phosphate <=> Diphosphate + dTDP-glucose (R02328, EC 2.7.7.24). Catalysed by glucose-1-phosphate thymidylyltransferase: CLJ_B2269.
2) dTDP-glucose <=> dTDP-4-oxo-6-deoxy-D-glucose. dTDP-glucose <=> dTDP-4-oxo-6-deoxy-D-glucose + H2O (R06513, EC 4.2.1.46). Catalysed by dTDP-glucose 4,6-dehydratase: rfbB (CLJ_B2270).
3) dTDP-4-oxo-6-deoxy-D-glucose <=> dTDP-4-dehydro-beta-L-rhamnose. Reaction R06514. No gene is listed for this step.
4) dTDP-4-dehydro-beta-L-rhamnose <=> dTDP-L-rhamnose. Reaction R02777. No gene is listed for this step.

[Further reactions]
Acetyl-CoA <=> Acetoacetyl-CoA. 2 Acetyl-CoA <=> CoA + Acetoacetyl-CoA (R00238, EC 2.3.1.9). Catalysed by acetyl-CoA C-acetyltransferase: CLJ_B3472.
(5S,6S)-6-Amino-5-hydroxycyclohexa-1,3-diene-1-carboxylate <=> (1R,6S)-6-Amino-5-oxocyclohex-2-ene-1-carboxylate (R09707, EC 5.3.3.17). Catalysed by trans-2,3-dihydro-3-hydroxyanthranilate isomerase: CLJ_B2388.
(R)-2,3-Dihydroxy-3-methylbutanoate <=> 3-Methyl-2-oxobutanoic acid. (R)-2,3-Dihydroxy-3-methylbutanoate <=> 3-Methyl-2-oxobutanoic acid + H2O (R04441, EC 4.2.1.9). Catalysed by dihydroxy-acid dehydratase: ilvD (CLJ_B0345).
(R)-2,3-Dihydroxy-3-methylpentanoate <=> (S)-3-Methyl-2-oxopentanoic acid. (R)-2,3-Dihydroxy-3-methylpentanoate <=> (S)-3-Methyl-2-oxopentanoic acid + H2O (R05070, EC 4.2.1.9). Catalysed by dihydroxy-acid dehydratase: ilvD.
(S)-3-Methyl-2-oxopentanoic acid <=> L-Isoleucine. L-Isoleucine + 2-Oxoglutarate <=> (S)-3-Methyl-2-oxopentanoic acid + L-Glutamate (R02199, EC 2.6.1.42). Catalysed by branched-chain amino acid aminotransferase: ilvE, CLJ_B2983.
Glyoxylate + L-Glutamate <=> 2-Oxoglutarate + Glycine. Glycine + 2-Oxoglutarate <=> Glyoxylate + L-Glutamate (R00372, EC 2.6.1.-). Catalysed by 2-aminoadipate transaminase: CLJ_B1980.
Glycine <=> L-Serine. 5,10-Methylenetetrahydrofolate + Glycine + H2O <=> Tetrahydrofolate + L-Serine (R00945, EC 2.1.2.1). Catalysed by glycine hydroxymethyltransferase: glyA (CLJ_B2825).
Glycine <=> Ammonia. Glycine + Tetrahydrofolate + NAD+ <=> 5,10-Methylenetetrahydrofolate + Ammonia + CO2 + NADH + H+ (R01221, EC 1.4.1.27). Catalysed by glycine cleavage system P protein (glycine dehydrogenase) subunit 1: gcvPA (CLJ_B0770); glycine cleavage system P protein (glycine dehydrogenase) subunit 2: gcvPB (CLJ_B0771); dihydrolipoyl dehydrogenase: CLJ_B0772, acoL (CLJ_B1743); glycine cleavage system T protein (aminomethyltransferase): gcvT (CLJ_B0768); glycine cleavage system H protein: gcvH (CLJ_B0769).
D-Fructose 6-phosphate <=> D-Mannose 6-phosphate. D-Mannose 6-phosphate <=> D-Fructose 6-phosphate (R00772, EC 5.3.1.8). Catalysed by mannose-6-phosphate isomerase: manA (CLJ_B0471).
D-Mannose 1-phosphate <=> GDP-mannose. GTP + D-Mannose 1-phosphate <=> Diphosphate + GDP-mannose (R00885, EC 2.7.7.13). Catalysed by mannose-1-phosphate guanylyltransferase: CLJ_B0140.
Anthraniloyl-CoA <=> 2-Methylquinolin-4-ol. Anthraniloyl-CoA + 2 Malonyl-CoA <=> 2-Methylquinolin-4-ol + 3 CO2 + 3 CoA (R12049, EC 2.3.1.-). Catalysed by acyl carrier protein: acpP_1 (CLJ_B2680), acpP_2 (CLJ_B3932).
L-Methionine <=> S-Adenosyl-L-methionine. Orthophosphate + Diphosphate + S-Adenosyl-L-methionine <=> ATP + L-Methionine + H2O (R00177, EC 2.5.1.6). Catalysed by S-adenosylmethionine synthetase: metK_2 (CLJ_0017), metK_1 (CLJ_B0212).
Acetyl-CoA + Oxaloacetate <=> Citrate. Citrate + CoA <=> Acetyl-CoA + H2O + Oxaloacetate (R00351, EC 2.3.3.3). Catalysed by citrate (Re)-synthase: CLJ_B0485.
Citrate <=> cis-Aconitate. Citrate <=> cis-Aconitate + H2O (R01325, EC 4.2.1.3). Catalysed by aconitate hydratase: CLJ_B0486.
cis-Aconitate <=> Isocitrate. Isocitrate <=> cis-Aconitate + H2O (R01900, EC 4.2.1.3). Catalysed by aconitate hydratase: CLJ_B0486.
Chorismate <=> Prephenate (R01715, EC 5.4.99.5). Catalysed by chorismate mutase: aroH (CLJ_B1987); chorismate mutase: CLJ_B3267.
Phenylpyruvate <=> L-Phenylalanine. L-Phenylalanine + 2-Oxoglutarate <=> Phenylpyruvate + L-Glutamate (R00694, EC 2.6.1.1, 2.6.1.9). Catalysed by aspartate aminotransferase: aspB_1 (CLJ_B1982), aspB (CLJ_B2623); histidinol-phosphate aminotransferase: hisC; aspartate aminotransferase: CLJ_B1059.
L-Ornithine <=> D-Ornithine (R00672, EC 5.1.1.12). Catalysed by ornithine racemase: CLJ_B2179, CLJ_B2206.
trans,trans-Farnesyl diphosphate <=> di-trans,poly-cis-Undecaprenyl diphosphate. trans,trans-Farnesyl diphosphate + 8 Isopentenyl diphosphate <=> di-trans,poly-cis-Undecaprenyl diphosphate + 8 Diphosphate (R06447, EC 2.5.1.31). Catalysed by undecaprenyl diphosphate synthase: CLJ_B1442, uppS (CLJ_B2655).
Acyl-carrier protein + Malonyl-CoA <=> Malonyl-[acyl-carrier protein]. Malonyl-CoA + Acyl-carrier protein <=> CoA + Malonyl-[acyl-carrier protein] (R01626, EC 2.3.1.39). Catalysed by [acyl-carrier-protein] S-malonyltransferase: fabD (CLJ_B3930).
Acetyl-CoA <=> Malonyl-CoA. ATP + Acetyl-CoA + HCO3- <=> ADP + Orthophosphate + Malonyl-CoA (R00742, EC 6.4.1.2). Catalysed by acetyl-CoA carboxylase, biotin carboxylase subunit: accC (CLJ_B3925); acetyl-CoA carboxylase carboxyl transferase subunit alpha: accA (CLJ_B3923); acetyl-CoA carboxylase carboxyl transferase subunit beta: accD (CLJ_B3924); acetyl-CoA carboxylase biotin carboxyl carrier protein: accB (CLJ_B3927).
Acetaldehyde <=> Acetate. Acetaldehyde + NAD+ + H2O <=> Acetate + NADH + H+ (R00710, EC 1.2.1.3). Catalysed by aldehyde dehydrogenase (NAD+): CLJ_B1148.
Malonyl-CoA <=> Dodecanoyl-[acyl-carrier protein]. Malonyl-CoA + Acetyl-CoA <=> Dodecanoyl-[acyl-carrier protein] (R11671). Catalysed by 3-oxoacyl-[acyl-carrier protein] reductase: CLJ_B0579, fabG (CLJ_B3929); [acyl-carrier-protein] S-malonyltransferase: fabD.
L-Aspartate <=> Oxaloacetate. L-Aspartate + 2-Oxoglutarate <=> Oxaloacetate + L-Glutamate (R00355, EC 2.6.1.1). Catalysed by aspartate aminotransferase: aspB_1, aspB; aspartate aminotransferase: CLJ_B1059.
